Biotin metabolism - Streptococcus suis BM407 (serotype 2)
KEGG pathway ssb00780
Organism: Streptococcus suis BM407 (serotype 2) (Prokaryotes > Bacteria > Bacilli > Streptococcus)
The steps and any description are KEGG's general ones. This genome's genes are matched to them by orthology.
Only part of this genome's gene assignments is listed here.
Class: Metabolism > Metabolism of cofactors and vitamins

Biotin (vitamin H or vitamin B7) is the essential cofactor of biotin-dependent carboxylases, such as pyruvate carboxylase and acetyl-CoA carboxylase. Mammals cannot synthesize biotin, while in bacteria, fungi, and plants it is synthesized from pimelate thioester through different pathways. In E. coli and many organisms, pimelate thioester is derived from malonyl-ACP. The pathway starts with the methylation to malonyl-ACP methyl ester, followed by the fatty acid chain elongation cycle to form pimeloyl-ACP methyl ester, which is then demethylated to form pimeloyl-ACP. Pimeloyl-ACP is converted to biotin through the final four steps in the biotin bicyclic ring assembly, which are conserved among biotin-producing organisms. In B. subtilis, biotin is derived from pimeloyl-ACP formed by oxidative cleavage of long-chain acyl-ACPs. Some bacteria synthesize biotin from pimeloyl-CoA derived from pimelate. Biotin is covalently attached to biotin-dependent carboxylase by biotin protein ligase, also known as holocarboxylase synthase in mammals, to form an active holocarboxylase. After degradation of the biotinylated carboxylase into biocytin, it is further degraded by biotinidase to release free biotin, which is recycled in holocarboxylase synthesis. Biotin is catabolized by beta-oxidation of the valeric acid side chain or oxidation of sulfur in the heterocyclic ring.

[Pimeloyl-ACP biosynthesis, BioC-BioH pathway, malonyl-ACP => pimeloyl-ACP (module M00572, partly present)]
1. Malonyl-[acyl-carrier protein] => Malonyl-[acp] methyl ester. Reaction R09543.
2. Malonyl-[acp] methyl ester => 3-Ketoglutaryl-[acp] methyl ester. Malonyl-[acp] methyl ester + Malonyl-[acyl-carrier protein] <=> 3-Ketoglutaryl-[acp] methyl ester + CO2 + Acyl-carrier protein (R10115, EC 2.3.1.179). Catalysed by 3-oxoacyl-[acyl-carrier-protein] synthase II: fabF (SSUBM407_1675).
3. 3-Ketoglutaryl-[acp] methyl ester => 3-Hydroxyglutaryl-[acp] methyl ester. 3-Ketoglutaryl-[acp] methyl ester + NADPH + H+ <=> 3-Hydroxyglutaryl-[acp] methyl ester + NADP+ (R10116, EC 1.1.1.100). Catalysed by 3-oxoacyl-[acyl-carrier protein] reductase: SSUBM407_1477, fabG (SSUBM407_1676).
4. 3-Hydroxyglutaryl-[acp] methyl ester => Enoylglutaryl-[acp] methyl ester. 3-Hydroxyglutaryl-[acp] methyl ester <=> Enoylglutaryl-[acp] methyl ester + H2O (R10117, EC 4.2.1.59). Catalysed by 3-hydroxyacyl-[acyl-carrier-protein] dehydratase: fabZ (SSUBM407_1673).
5. Enoylglutaryl-[acp] methyl ester => Glutaryl-[acp] methyl ester. Reaction R10118.
6. Glutaryl-[acp] methyl ester => 3-Ketopimeloyl-[acp] methyl ester. Glutaryl-[acp] methyl ester + Malonyl-[acyl-carrier protein] <=> 3-Ketopimeloyl-[acp] methyl ester + CO2 + Acyl-carrier protein (R10119, EC 2.3.1.179). Catalysed by 3-oxoacyl-[acyl-carrier-protein] synthase II: fabF.
7. 3-Ketopimeloyl-[acp] methyl ester => 3-Hydroxypimeloyl-[acp] methyl ester. 3-Ketopimeloyl-[acp] methyl ester + NADPH + H+ <=> 3-Hydroxypimeloyl-[acp] methyl ester + NADP+ (R10120, EC 1.1.1.100). Catalysed by 3-oxoacyl-[acyl-carrier protein] reductase: SSUBM407_1477, fabG.
8. 3-Hydroxypimeloyl-[acp] methyl ester => Enoylpimeloyl-[acp] methyl ester. 3-Hydroxypimeloyl-[acp] methyl ester <=> Enoylpimeloyl-[acp] methyl ester + H2O (R10121, EC 4.2.1.59). Catalysed by 3-hydroxyacyl-[acyl-carrier-protein] dehydratase: fabZ.
9. Enoylpimeloyl-[acp] methyl ester => Pimeloyl-[acyl-carrier protein] methyl ester. Reaction R10122.
10. Pimeloyl-[acyl-carrier protein] methyl ester => Pimeloyl-[acyl-carrier protein]. Reaction R09725.

[Further reactions]
  Biotin => Biotinyl-5'-AMP. ATP + Biotin <=> Diphosphate + Biotinyl-5'-AMP (R01074, EC 6.3.4.15). Catalysed by BirA family transcriptional regulator, biotin operon repressor / biotin---[acetyl-CoA-carboxylase] ligase: birA (SSUBM407_1515).
  Biotinyl-5'-AMP => Holo-[carboxylase]. Biotinyl-5'-AMP + Apo-[carboxylase] <=> AMP + Holo-[carboxylase] (R05145, EC 6.3.4.15). Catalysed by BirA family transcriptional regulator, biotin operon repressor / biotin---[acetyl-CoA-carboxylase] ligase: birA.

[Compounds on the reference map, across all species]
L-Lysine; Urea; Biotin; Acyl-[acyl-carrier protein]; 7,8-Diaminononanoate; Pimeloyl-CoA; 8-Amino-7-oxononanoate; Malonyl-[acyl-carrier protein]; Biotinyl-CoA; Dethiobiotin; Pimelate; Biocytin; Biotinyl-5'-AMP; Holo-[carboxylase]; Malonyl-[acp] methyl ester; Pimeloyl-[acyl-carrier protein]; Pimeloyl-[acyl-carrier protein] methyl ester; 3-Ketoglutaryl-[acp] methyl ester; 3-Hydroxyglutaryl-[acp] methyl ester; Enoylglutaryl-[acp] methyl ester; Glutaryl-[acp] methyl ester; 3-Ketopimeloyl-[acp] methyl ester; 3-Hydroxypimeloyl-[acp] methyl ester; Enoylpimeloyl-[acp] methyl ester; Bisnorbiotin; Tetranorbiotin; Biotin sulfoxide; Biotin sulfone
